One subsystem of Path2Models BMID000000140713, a genome-scale metabolic model of Desulfovibrio desulfuricans (strain ATCC 27774 / DSM 6949): 30 reactions and 24 genes.
The model assigns no subsystems; reactions are grouped by the KEGG pathway of their KEGG reaction, so a group may be only a fragment of its pathway. Arrows are two-way because the pipeline did not curate directions.

1. 2-(Nomega-L-arginino)succinate arginine-lyase (fumarate-forming), EC 4.3.2.1
   L-argininium(1+) + fumarate(2-) <-> (N(omega)-L-arginino)succinate(1-)  (intracellular)
   Genes: Ddes_1094
   KEGG R01086

2. L-Citrulline:L-aspartate ligase (AMP-forming), EC 6.3.4.5
   H(+) + diphosphate(3-) + AMP + (N(omega)-L-arginino)succinate(1-) <-> L-citrulline zwitterion + ATP + L-aspartate(1-)  (intracellular)
   Genes: Ddes_1095
   KEGG R01954

3. Carbamoyl-phosphate:L-ornithine carbamoyltransferase, EC 2.1.3.3
   H(+) + L-citrulline zwitterion + phosphate <-> L-ornithinium(1+) + carbamoyl phosphate(2-)  (intracellular)
   Genes: Ddes_1676
   KEGG R01398

4. N2-Acetyl-L-ornithine:L-glutamate N-acetyltransferase, EC 2.3.1.35
   L-ornithinium(1+) + N-acetyl-L-glutamate(2-) <-> N(2)-acetyl-L-ornithine zwitterion + L-glutamate  (intracellular)
   Genes: Ddes_2068
   KEGG R02282

5. N2-Acetyl-L-ornithine:2-oxoglutarate aminotransferase, EC 2.6.1.11
   2-oxoglutarate + N(2)-acetyl-L-ornithine zwitterion <-> 2-acetamido-5-oxopentanoate + L-glutamate  (intracellular)
   Genes: Ddes_1958
   KEGG R02283

6. N-acetyl-L-glutamate-5-semialdehyde:NADP+ 5-oxidoreductase (phosphrylating), EC 1.2.1.38
   H(+) + N-acetyl-L-gamma-glutamyl phosphate(3-) + NADPH <-> 2-acetamido-5-oxopentanoate + NADP(+) + phosphate  (intracellular)
   Genes: Ddes_0802
   KEGG R03443

7. L-Glutamate:NADP+ oxidoreductase (deaminating), EC 1.4.1.13, 1.4.1.2, 1.4.1.3, 1.4.1.4
   H2O + NADP(+) + L-glutamate <-> H(+) + NH4(+) + 2-oxoglutarate + NADPH  (intracellular)
   Genes: Ddes_1152 or Ddes_1156 or Ddes_1984 or Ddes_2089 or Ddes_2245
   KEGG R00248

8. L-erythro-4-hydroxyglutamate:2-oxoglutarate aminotransferase, EC 2.6.1.1, 2.6.1.23
   2-oxoglutarate + 4-hydroxy-L-glutamate(1-) <-> L-glutamate + D-4-hydroxy-2-oxoglutarate  (intracellular)
   Genes: Ddes_2089 or Ddes_2245
   KEGG R05052

9. D-Aspartate:2-oxoglutarate aminotransferase, EC 2.6.1.21
   4-hydroxy-L-glutamate(1-) + oxaloacetate <-> D-4-hydroxy-2-oxoglutarate + D-aspartate(1-)  (intracellular)
   Genes: Ddes_2089 or Ddes_2245
   KEGG R05053

10. L-Glutamate:ammonia ligase (ADP-forming), EC 6.3.1.2
   H(+) + L-glutamine zwitterion + ADP + phosphate <-> NH4(+) + ATP + L-glutamate  (intracellular)
   Genes: Ddes_1149 or Ddes_1593 or Ddes_0048
   KEGG R00253

11. L-Glutamine amidohydrolase, EC 1.4.1.13, 1.4.7.1, 3.5.1.2, 3.5.1.38, 4.3.3.6, 6.3.5.4, 6.3.5.5
   H2O + L-glutamine zwitterion <-> NH4(+) + L-glutamate  (intracellular)
   Genes: Ddes_0048 or Ddes_1149 or Ddes_1593
   KEGG R00256

12. acetyl-CoA:L-glutamate N-acetyltransferase, EC 2.1.4.1, 2.3.1.1
   H(+) + CoA + N-acetyl-L-glutamate(2-) <-> acetyl-CoA(4-) + L-glutamate  (intracellular)
   Genes: Ddes_1675 or Ddes_2068
   KEGG R00259

13. ATP:L-glutamate 5-phosphotransferase, EC 2.7.2.11
   ATP + L-glutamate <-> L-gamma-glutamyl phosphate(2-) + ADP  (intracellular)
   Genes: Ddes_2247
   KEGG R00239

14. L-glutamate-5-semialdehyde:NADP+ 5-oxidoreductase (phosphorylating), EC 1.2.1.41
   H(+) + L-gamma-glutamyl phosphate(2-) + NADPH <-> L-glutamic 5-semialdehyde zwitterion + NADP(+) + phosphate  (intracellular)
   Genes: Ddes_0441
   KEGG R03313

15. L-Proline:NADP+ 5-oxidoreductase, EC 1.5.1.2
   2 H(+) + (S)-1-pyrroline-5-carboxylate + NADPH <-> L-proline + NADP(+)  (intracellular)
   Genes: Ddes_0893
   KEGG R01251

16. trans-4-Hydroxy-L-proline:NADP+ 5-oxidoreductase, EC 1.5.1.12, 1.5.1.2
   H(+) + H(+) + NADPH + 1-pyrroline-3-hydroxy-5-carboxylate <-> NADP(+) + trans-4-hydroxy-L-proline zwitterion  (intracellular)
   Genes: Ddes_0893
   KEGG R03293

17. trans-4-Hydroxy-L-proline:NAD+ 5-oxidoreductase, EC 1.5.1.12, 1.5.1.2
   H(+) + H(+) + NADH(2-) + 1-pyrroline-3-hydroxy-5-carboxylate <-> NAD(+) + trans-4-hydroxy-L-proline zwitterion  (intracellular)
   Genes: Ddes_0893
   KEGG R03291

18. trans-4-Hydroxy-L-proline:(acceptor) oxidoreductase, EC 1.5.-.-, 1.5.1.12, 1.5.99.8
   H(+) + FADH2 + 1-pyrroline-3-hydroxy-5-carboxylate <-> trans-4-hydroxy-L-proline zwitterion + FAD  (intracellular)
   Genes: Ddes_0893
   KEGG R03295

19. L-Proline:NAD+ 5-oxidoreductase, EC 1.5.1.2, 1.5.99.8
   H(+) + H(+) + NADH(2-) + (S)-1-pyrroline-5-carboxylate <-> L-proline + NAD(+)  (intracellular)
   Genes: Ddes_0893
   KEGG R01248

20. R07417, EC 1.2.1.-
   H(+) + H(+) + NADH(2-) + 4-(L-gamma-glutamylamino)butanoate <-> gamma-glutamyl-gamma-aminobutyraldehyde + H2O + NAD(+)  (intracellular)
   Genes: Ddes_1689
   KEGG R07417

21. R07418, EC 1.2.1.-
   2 H(+) + 4-(L-gamma-glutamylamino)butanoate + NADPH <-> gamma-glutamyl-gamma-aminobutyraldehyde + H2O + NADP(+)  (intracellular)
   Genes: Ddes_1689
   KEGG R07418

22. L-glutamate:NAD+ oxidoreductase (deaminating), EC 1.4.1.2, 1.4.1.3, 1.4.1.4
   H2O + NAD(+) + L-glutamate <-> H(+) + NADH(2-) + NH4(+) + 2-oxoglutarate  (intracellular)
   Genes: Ddes_1152 or Ddes_1156 or Ddes_1984 or Ddes_2089 or Ddes_2245
   KEGG R00243

23. proline racemase, EC 5.1.1.4
   D-proline zwitterion <-> L-proline  (intracellular)
   Genes: Ddes_1690
   KEGG R01255

24. L-proline:(acceptor) oxidoreductase, EC 1.5.99.8
   H(+) + AH2 + (S)-1-pyrroline-5-carboxylate <-> L-proline + an oxidized electron acceptor  (intracellular)
   Genes: Ddes_0893
   KEGG R01253

25. N2-Acetyl-L-ornithine amidohydrolase, EC 3.5.1.14, 3.5.1.16
   H2O + N(2)-acetyl-L-ornithine zwitterion <-> L-ornithinium(1+) + acetate  (intracellular)
   Genes: Ddes_2068
   KEGG R00669

26. ATP:N-acetyl-L-glutamate 5-phosphotransferase, EC 2.7.2.8
   ATP + N-acetyl-L-glutamate(2-) <-> N-acetyl-L-gamma-glutamyl phosphate(3-) + ADP  (intracellular)
   Genes: Ddes_0190
   KEGG R02649

27. L-arginine carboxy-lyase (agmatine-forming), EC 4.1.1.19
   H(+) + L-argininium(1+) <-> CO(2) + agmatinium(2+)  (intracellular)
   Genes: Ddes_0901
   KEGG R00566

28. Agmatine amidinohydrolase, EC 3.5.3.11
   H2O + agmatinium(2+) <-> urea + putrescine  (intracellular)
   Genes: Ddes_0074
   KEGG R01157

29. carboxyspermidine carboxy-lyase (spermidine-forming), EC 4.1.1.-, 4.1.1.96
   H(+) + carboxyspermidine <-> spermidine(3+) + CO(2)  (intracellular)
   Genes: Ddes_0124
   KEGG R09081

30. carboxynorspermidine carboxy-lyase (norspermidine-forming), EC 4.1.1.-, 4.1.1.96
   H(+) + carboxynorspermidine <-> CO(2) + bis(3-azaniumylpropyl)azanium  (intracellular)
   Genes: Ddes_0124
   KEGG R09082

Genes: Ddes_1095, Ddes_1094, Ddes_1152, Ddes_1156, Ddes_1984, Ddes_2089, Ddes_2245, Ddes_1149, Ddes_1593, Ddes_0048, Ddes_1676, Ddes_1675, Ddes_2068, Ddes_0190, Ddes_0802, Ddes_1958, Ddes_0893, Ddes_1690, Ddes_0901, Ddes_0074, Ddes_2247, Ddes_0441, Ddes_1689, Ddes_0124

Subsystem: Arginine and proline metabolism